EMBL GEMs Risungbinella massiliensis GD1: Membrane Lipid Metabolism
Organism: Risungbinella massiliensis GD1
32 reactions and 19 genes.
The model file names no subsystems; reactions are grouped by the subsystem or pathway that their identifiers have in BiGG, VMH, KEGG or MetaCyc, so a group may be only a fragment of its pathway.

1. Acetyl-CoA C-acetyltransferase (ACACT1r), EC 2.3.1.9
   2 Acetyl-CoA <=> Acetoacetyl-CoA + CoA  (cytosol)
   Genes: WP_044641366.1

2. 3-hydroxyacyl-CoA dehydrogenase (acetoacetyl-CoA) (HACD1), EC 1.1.1.35
   Acetoacetyl-CoA + H+ + NADH <=> (S)-3-Hydroxybutanoyl-CoA + NAD+  (cytosol)
   Genes: WP_082050507.1

3. 3-hydroxyacyl-CoA dehydratase (3-hydroxybutanoyl-CoA) (ECOAH1), EC 4.2.1.55
   (S)-3-Hydroxybutanoyl-CoA <=> Crotonoyl-CoA + H2O  (cytosol)
   Genes: WP_044639836.1 or WP_044639837.1 or WP_044641284.1 or WP_044642457.1

4. Acetyl-CoA C-acyltransferase (butanoyl-CoA) (r) (ACACT2r), EC 2.3.1.9
   Acetyl-CoA + Butanoyl-CoA <=> 3-Oxohexanoyl-CoA + CoA  (cytosol)
   Genes: WP_044642856.1

5. 3-hydroxyacyl-CoA dehydrogenase (3-oxohexanoyl-CoA) (HACD2), EC 1.1.1.35
   3-Oxohexanoyl-CoA + H+ + NADH <=> (S)-3-Hydroxyhexanoyl-CoA + NAD+  (cytosol)
   Genes: WP_044641969.1 or WP_082050507.1

6. 3-hydroxyacyl-CoA dehydratase (3-hydroxyhexanoyl-CoA) (ECOAH2), EC 4.2.1.74
   (S)-3-Hydroxyhexanoyl-CoA <=> H2O + Trans-Hex-2-enoyl-CoA  (cytosol)
   Genes: WP_044639836.1 or WP_044639837.1 or WP_044641284.1 or WP_044641487.1 or WP_044642457.1

7. Acetyl-CoA C-acyltransferase (hexanoyl-CoA) (r) (ACACT3r), EC 2.3.1.9
   Acetyl-CoA + Hexanoyl-CoA (n-C6:0CoA) <=> 3-Oxooctanoyl-CoA + CoA  (cytosol)
   Genes: WP_044642856.1

8. 3-hydroxyacyl-CoA dehydrogenase (3-oxooctanoyl-CoA) (HACD3), EC 1.1.1.35
   3-Oxooctanoyl-CoA + H+ + NADH <=> (S)-3-Hydroxyoctanoyl-CoA + NAD+  (cytosol)
   Genes: WP_044641969.1 or WP_082050507.1

9. 3-hydroxyacyl-CoA dehydratase (3-hydroxyoctanoyl-CoA) (ECOAH3), EC 4.2.1.74
   (S)-3-Hydroxyoctanoyl-CoA <=> H2O + Trans-Oct-2-enoyl-CoA  (cytosol)
   Genes: WP_044639836.1 or WP_044639837.1 or WP_044641284.1 or WP_044641487.1 or WP_044642457.1

10. Acyl-CoA dehydrogenase (octanoyl-CoA) (ACOAD3f), EC 1.3.99.3
   FAD + Octanoyl-CoA (n-C8:0CoA) <=> FADH2 + Trans-Oct-2-enoyl-CoA  (cytosol)

11. Acetyl-CoA C-acyltransferase (octanoyl-CoA) (r) (ACACT4r), EC 2.3.1.9
   Acetyl-CoA + Octanoyl-CoA (n-C8:0CoA) <=> 3-Oxodecanoyl-CoA + CoA  (cytosol)
   Genes: WP_044642856.1

12. 3-hydroxyacyl-CoA dehydrogenase (3-oxodecanoyl-CoA) (HACD4), EC 1.1.1.35
   3-Oxodecanoyl-CoA + H+ + NADH <=> (S)-3-Hydroxydecanoyl-CoA + NAD+  (cytosol)
   Genes: WP_044641969.1 or WP_082050507.1

13. 3-hydroxyacyl-CoA dehydratase (3-hydroxydecanoyl-CoA) (ECOAH4), EC 4.2.1.74
   (S)-3-Hydroxydecanoyl-CoA <=> Trans-Dec-2-enoyl-CoA + H2O  (cytosol)
   Genes: WP_044639836.1 or WP_044639837.1 or WP_044641284.1 or WP_044641487.1 or WP_044642457.1

14. Acetyl-CoA C-acyltransferase (tetradecanoyl-CoA) (r) (ACACT7r), EC 2.3.1.9
   Acetyl-CoA + Tetradecanoyl-CoA (n-C14:0CoA) <=> 3-Oxohexadecanoyl-CoA + CoA  (cytosol)
   Genes: WP_044642856.1

15. 3-hydroxyacyl-CoA dehydrogenase (3-oxohexadecanoyl-CoA) (HACD7), EC 1.1.1.35
   3-Oxohexadecanoyl-CoA + H+ + NADH <=> (S)-3-Hydroxyhexadecanoyl-CoA + NAD+  (cytosol)
   Genes: WP_044641969.1 or WP_082050507.1

16. 3-hydroxyacyl-CoA dehydratase (3-hydroxyhexadecanoyl-CoA) (ECOAH7), EC 4.2.1.74
   (S)-3-Hydroxyhexadecanoyl-CoA <=> H2O + Trans-Hexadec-2-enoyl-CoA  (cytosol)
   Genes: WP_044639836.1 or WP_044639837.1 or WP_044641284.1 or WP_044641487.1 or WP_044642457.1

17. 3-cis-2-trans-enoyl-CoA isomerase (CTECOAI7), EC 5.3.3.8
   Hexadecenoyl-CoA (n-C16:1CoA) <=> Trans-Hexadec-2-enoyl-CoA  (cytosol)
   Genes: WP_044639837.1 or WP_044641284.1 or WP_044642457.1

18. Acetyl-CoA carboxylase (ACCOAC), EC 6.4.1.2
   Acetyl-CoA + ATP + Bicarbonate => ADP + H+ + Malonyl-CoA + Phosphate  (cytosol)
   Genes: WP_044640188.1 and WP_044640404.1 and WP_044640405.1 and WP_044640883.1 and WP_044640884.1

19. Malonyl-CoA-ACP transacylase (MCOATA), EC 2.3.1.86
   Acyl carrier protein + Malonyl-CoA <=> CoA + Malonyl-[acyl-carrier protein]  (cytosol)
   Genes: WP_044642590.1 or (WP_044642590.1 and WP_044642593.1)

20. Beta-ketoacyl-ACP synthase (KAS14), EC 2.3.1.86
   Acetyl-ACP + H+ + Malonyl-[acyl-carrier protein] => Acyl carrier protein + Acetoacetyl-ACP + CO2  (cytosol)
   Genes: WP_044642293.1 or WP_044642589.1 or WP_044642594.1

21. Acetyl-CoA ACP transacylase (ACOATA), EC 2.3.1.86
   Acyl carrier protein + Acetyl-CoA <=> Acetyl-ACP + CoA  (cytosol)
   Genes: WP_044642293.1 or WP_044642589.1 or WP_044642594.1 or (WP_044642293.1 and WP_044642593.1)

22. Beta-ketoacyl-ACP synthase (2) (KAS15), EC 2.3.1.180
   Acetyl-CoA + H+ + Malonyl-[acyl-carrier protein] => Acetoacetyl-ACP + CO2 + CoA  (cytosol)
   Genes: WP_044642293.1 or WP_044642589.1 or WP_044642594.1

23. Malonyl-ACP decarboxylase (MACPD), EC 4.1.1.87
   H+ + Malonyl-[acyl-carrier protein] => Acetyl-ACP + CO2  (cytosol)
   Genes: WP_044642293.1 or WP_044642589.1 or WP_044642594.1

24. Acyl-CoA dehydrogenase (dodecanoyl-CoA) (ACOAD5f), EC 1.3.99.3
   Dodecanoyl-CoA (n-C12:0CoA) + FAD => Trans-Dodec-2-enoyl-CoA + FADH2  (cytosol)

25. 3-hydroxyacyl-CoA dehydratase (3-hydroxydodecanoyl-CoA) (ECOAH5), EC 4.2.1.74
   (S)-3-Hydroxydodecanoyl-CoA <=> Trans-Dodec-2-enoyl-CoA + H2O  (cytosol)
   Genes: WP_044639836.1 or WP_044639837.1 or WP_044641284.1 or WP_044642457.1

26. 3-cis-2-trans-enoyl-CoA isomerase (CTECOAI6), EC 5.3.3.8
   Tetradecenoyl-CoA (n-C14:1CoA) <=> Trans-Tetradec-2-enoyl-CoA  (cytosol)
   Genes: WP_044639837.1 or WP_044641284.1 or WP_044642457.1

27. 3-hydroxyacyl-CoA dehydratase (3-hydroxytetradecanoyl-CoA) (ECOAH6), EC 4.2.1.74
   (S)-3-Hydroxytetradecanoyl-CoA <=> H2O + Trans-Tetradec-2-enoyl-CoA  (cytosol)
   Genes: WP_044639836.1 or WP_044639837.1 or WP_044641284.1 or WP_044641487.1 or WP_044642457.1

28. 3-cis-2-trans-enoyl-CoA isomerase (CTECOAI8), EC 5.3.3.8
   Octadecenoyl-CoA (n-C18:1CoA) <=> Trans-Octadec-2-enoyl-CoA  (cytosol)
   Genes: WP_044639837.1 or WP_044641284.1 or WP_044642457.1

29. 3-hydroxyacyl-CoA dehydratase (3-hydroxyoctadecanoyl-CoA) (ECOAH8), EC 4.2.1.134
   (S)-3-Hydroxyoctadecanoyl-CoA <=> H2O + Trans-Octadec-2-enoyl-CoA  (cytosol)
   Genes: WP_044639837.1 or WP_044641284.1 or WP_044642457.1

30. 3-hydroxyacyl-CoA dehydrogenase (3-oxododecanoyl-CoA) (HACD5), EC 1.1.1.35
   3-Oxododecanoyl-CoA + H+ + NADH <=> (S)-3-Hydroxydodecanoyl-CoA + NAD+  (cytosol)
   Genes: WP_044641969.1 or WP_082050507.1

31. 3-hydroxyacyl-CoA dehydrogenase (3-oxotetradecanoyl-CoA) (HACD6), EC 1.1.1.35
   3-Oxotetradecanoyl-CoA + H+ + NADH <=> (S)-3-Hydroxytetradecanoyl-CoA + NAD+  (cytosol)
   Genes: WP_044641969.1 or WP_082050507.1

32. 3-hydroxyacyl-CoA dehydrogenase (3-oxooctadecanoyl-CoA), peroxisomal (HACD8), EC 1.1.1.35
   3-Oxooctadecanoyl-CoA + H+ + NADH <=> (S)-3-Hydroxyoctadecanoyl-CoA + NAD+  (cytosol)
   Genes: WP_082050507.1